# Biosynthesis of secondary metabolites - Pseudomonas iranensis (part 1 of 3)
KEGG pathway pie01110
Organism: Pseudomonas iranensis (Prokaryotes > Bacteria > other Gammaproteobacteria > Pseudomonas)
The steps and any description are KEGG's general ones. This genome's genes are matched to them by orthology.
Only part of this genome's gene assignments is listed here.
Class: Pathway map

Valine/isoleucine biosynthesis, pyruvate => valine / 2-oxobutanoate => isoleucine (module M00019, complete in this genome):
Step 1: Pyruvate <=> (S)-2-Acetolactate. (S)-2-Acetolactate + CO2 <=> 2 Pyruvate (R00226, EC 2.2.1.6). Catalysed by acetolactate synthase I/II/III large subunit: HU724_013930, HU724_022300, HU724_023905; acetolactate synthase I/III small subunit: ilvN (HU724_023900).
Step 2: (S)-2-Acetolactate <=> 3-Hydroxy-3-methyl-2-oxobutanoic acid (R05071, EC 1.1.1.86). Catalysed by ketol-acid reductoisomerase: ilvC (HU724_023895).
Step 3: 3-Hydroxy-3-methyl-2-oxobutanoic acid <=> (R)-2,3-Dihydroxy-3-methylbutanoate. (R)-2,3-Dihydroxy-3-methylbutanoate + NADP+ <=> 3-Hydroxy-3-methyl-2-oxobutanoic acid + NADPH + H+ (R04440, EC 1.1.1.86). Catalysed by ketol-acid reductoisomerase: ilvC.
* Alternative to steps 2-3: (S)-2-Acetolactate => (R)-2,3-Dihydroxy-3-methylbutanoate. (R)-2,3-Dihydroxy-3-methylbutanoate + NADP+ <=> (S)-2-Acetolactate + NADPH + H+ (R04439, EC 1.1.1.86). Catalysed by ketol-acid reductoisomerase: ilvC.
Step 4: (R)-2,3-Dihydroxy-3-methylbutanoate <=> 3-Methyl-2-oxobutanoic acid. (R)-2,3-Dihydroxy-3-methylbutanoate <=> 3-Methyl-2-oxobutanoic acid + H2O (R04441, EC 4.2.1.9). Catalysed by dihydroxy-acid dehydratase: ilvD (HU724_026725).
Step 5: 3-Methyl-2-oxobutanoic acid <=> L-Valine. L-Valine + 2-Oxoglutarate <=> 3-Methyl-2-oxobutanoic acid + L-Glutamate (R01214, EC 2.6.1.42). Catalysed by branched-chain amino acid aminotransferase: HU724_017575.
Step 6: New starting compound: 2-Oxobutanoate <=> (S)-2-Aceto-2-hydroxybutanoate. Pyruvate + 2-Oxobutanoate <=> (S)-2-Aceto-2-hydroxybutanoate + CO2 (R08648, EC 2.2.1.6). Catalysed by acetolactate synthase I/II/III large subunit: HU724_013930, HU724_022300, HU724_023905; acetolactate synthase I/III small subunit: ilvN.
Step 7: (S)-2-Aceto-2-hydroxybutanoate <=> (R)-3-Hydroxy-3-methyl-2-oxopentanoate (R05069, EC 1.1.1.86). Catalysed by ketol-acid reductoisomerase: ilvC.
Step 8: (R)-3-Hydroxy-3-methyl-2-oxopentanoate <=> (R)-2,3-Dihydroxy-3-methylpentanoate. (R)-2,3-Dihydroxy-3-methylpentanoate + NADP+ <=> (R)-3-Hydroxy-3-methyl-2-oxopentanoate + NADPH + H+ (R05068, EC 1.1.1.86). Catalysed by ketol-acid reductoisomerase: ilvC.
Step 9: (R)-2,3-Dihydroxy-3-methylpentanoate <=> (S)-3-Methyl-2-oxopentanoic acid. (R)-2,3-Dihydroxy-3-methylpentanoate <=> (S)-3-Methyl-2-oxopentanoic acid + H2O (R05070, EC 4.2.1.9). Catalysed by dihydroxy-acid dehydratase: ilvD.
Step 10: (S)-3-Methyl-2-oxopentanoic acid <=> L-Isoleucine. L-Isoleucine + 2-Oxoglutarate <=> (S)-3-Methyl-2-oxopentanoic acid + L-Glutamate (R02199, EC 2.6.1.42). Catalysed by branched-chain amino acid aminotransferase: HU724_017575.

Histidine biosynthesis, PRPP => histidine (module M00026, complete in this genome):
Step 1: 5-Phospho-alpha-D-ribose 1-diphosphate <=> 1-(5-Phospho-D-ribosyl)-ATP. 1-(5-Phospho-D-ribosyl)-ATP + Diphosphate <=> ATP + 5-Phospho-alpha-D-ribose 1-diphosphate (R01071, EC 2.4.2.17). Catalysed by ATP phosphoribosyltransferase: HU724_005255.
Step 2: 1-(5-Phospho-D-ribosyl)-ATP <=> Phosphoribosyl-AMP. 1-(5-Phospho-D-ribosyl)-ATP + H2O <=> Phosphoribosyl-AMP + Diphosphate (R04035, EC 3.6.1.31). Catalysed by phosphoribosyl-ATP pyrophosphohydrolase: HU724_002780.
Step 3: Phosphoribosyl-AMP <=> 5-(5-Phospho-D-ribosylaminoformimino)-1-(5-phosphoribosyl)-imidazole-4-carboxamide. Phosphoribosyl-AMP + H2O <=> 5-(5-Phospho-D-ribosylaminoformimino)-1-(5-phosphoribosyl)-imidazole-4-carboxamide (R04037, EC 3.5.4.19). Catalysed by phosphoribosyl-AMP cyclohydrolase: hisI (HU724_002785).
Step 4: 5-(5-Phospho-D-ribosylaminoformimino)-1-(5-phosphoribosyl)-imidazole-4-carboxamide <=> N-(5'-Phospho-D-1'-ribulosylformimino)-5-amino-1-(5''-phospho-D-ribosyl)-4-imidazolecarboxamide (R04640, EC 5.3.1.16). Catalysed by phosphoribosylformimino-5-aminoimidazole carboxamide ribotide isomerase: hisA (HU724_002525).
Step 5: N-(5'-Phospho-D-1'-ribulosylformimino)-5-amino-1-(5''-phospho-D-ribosyl)-4-imidazolecarboxamide <=> D-erythro-1-(Imidazol-4-yl)glycerol 3-phosphate. N-(5'-Phospho-D-1'-ribulosylformimino)-5-amino-1-(5''-phospho-D-ribosyl)-4-imidazolecarboxamide + L-Glutamine <=> D-erythro-1-(Imidazol-4-yl)glycerol 3-phosphate + 1-(5'-Phosphoribosyl)-5-amino-4-imidazolecarboxamide + L-Glutamate (R04558, EC 4.3.2.10). Catalysed by imidazole glycerol-phosphate synthase subunit HisF: hisF (HU724_002530); imidazole glycerol-phosphate synthase subunit HisH: hisH (HU724_002515).
Step 6: D-erythro-1-(Imidazol-4-yl)glycerol 3-phosphate <=> 3-(Imidazol-4-yl)-2-oxopropyl phosphate. D-erythro-1-(Imidazol-4-yl)glycerol 3-phosphate <=> 3-(Imidazol-4-yl)-2-oxopropyl phosphate + H2O (R03457, EC 4.2.1.19). Catalysed by imidazoleglycerol-phosphate dehydratase: hisB (HU724_002510).
Step 7: 3-(Imidazol-4-yl)-2-oxopropyl phosphate <=> L-Histidinol phosphate. L-Histidinol phosphate + 2-Oxoglutarate <=> 3-(Imidazol-4-yl)-2-oxopropyl phosphate + L-Glutamate (R03243, EC 2.6.1.9). Catalysed by histidinol-phosphate aminotransferase: hisC (HU724_005265), hisC (HU724_020385).
Step 8: L-Histidinol phosphate <=> L-Histidinol. L-Histidinol phosphate + H2O <=> L-Histidinol + Orthophosphate (R03013, EC 3.1.3.15). Catalysed by histidinol-phosphatase: HU724_009110, HU724_026825.
Step 9: L-Histidinol <=> L-Histidinal. L-Histidinol + NAD+ <=> L-Histidinal + NADH + H+ (R03012, EC 1.1.1.23). Catalysed by histidinol dehydrogenase: hisD (HU724_005260).
Step 10: L-Histidinal <=> L-Histidine. L-Histidinal + H2O + NAD+ <=> L-Histidine + NADH + H+ (R01163, EC 1.1.1.23). Catalysed by histidinol dehydrogenase: hisD.

Riboflavin biosynthesis, plants and bacteria, GTP => riboflavin/FMN/FAD (module M00125, complete in this genome):
Step 1: GTP <=> 2,5-Diamino-6-(5-phospho-D-ribosylamino)pyrimidin-4(3H)-one. GTP + 4 H2O <=> Formate + 2,5-Diamino-6-(5-phospho-D-ribosylamino)pyrimidin-4(3H)-one + 2 Orthophosphate (R00425, EC 3.5.4.25). Catalysed by GTP cyclohydrolase II: ribA (HU724_025000); 3,4-dihydroxy 2-butanone 4-phosphate synthase / GTP cyclohydrolase II: HU724_016545, HU724_025030.
Step 2: 2,5-Diamino-6-(5-phospho-D-ribosylamino)pyrimidin-4(3H)-one <=> 5-Amino-6-(5'-phosphoribosylamino)uracil. 2,5-Diamino-6-(5-phospho-D-ribosylamino)pyrimidin-4(3H)-one + H2O <=> 5-Amino-6-(5'-phosphoribosylamino)uracil + Ammonia (R03459, EC 3.5.4.26). Catalysed by diaminohydroxyphosphoribosylaminopyrimidine deaminase / 5-amino-6-(5-phosphoribosylamino)uracil reductase: ribD (HU724_025040).
Step 3: 5-Amino-6-(5'-phosphoribosylamino)uracil <=> 5-Amino-6-(5'-phospho-D-ribitylamino)uracil. 5-Amino-6-(5'-phospho-D-ribitylamino)uracil + NADP+ <=> 5-Amino-6-(5'-phosphoribosylamino)uracil + NADPH + H+ (R03458, EC 1.1.1.193). Catalysed by diaminohydroxyphosphoribosylaminopyrimidine deaminase / 5-amino-6-(5-phosphoribosylamino)uracil reductase: ribD.
Step 4: 5-Amino-6-(5'-phospho-D-ribitylamino)uracil <=> 5-Amino-6-(1-D-ribitylamino)uracil. 5-Amino-6-(5'-phospho-D-ribitylamino)uracil + H2O <=> 5-Amino-6-(1-D-ribitylamino)uracil + Orthophosphate (R07280, EC 3.1.3.104). Catalysed by FMN hydrolase / 5-amino-6-(5-phospho-D-ribitylamino)uracil phosphatase: HU724_027395.
Step 5: New starting compound: D-Ribulose 5-phosphate <=> L-3,4-Dihydroxybutan-2-one 4-phosphate. D-Ribulose 5-phosphate <=> L-3,4-Dihydroxybutan-2-one 4-phosphate + Formate (R07281, EC 4.1.99.12). Catalysed by 3,4-dihydroxy 2-butanone 4-phosphate synthase / GTP cyclohydrolase II: HU724_016545, HU724_025030.
Step 6: 5-Amino-6-(1-D-ribitylamino)uracil + L-3,4-Dihydroxybutan-2-one 4-phosphate <=> 6,7-Dimethyl-8-(D-ribityl)lumazine. 5-Amino-6-(1-D-ribitylamino)uracil + L-3,4-Dihydroxybutan-2-one 4-phosphate <=> 6,7-Dimethyl-8-(D-ribityl)lumazine + 2 H2O + Orthophosphate (R04457, EC 2.5.1.78). Catalysed by 6,7-dimethyl-8-ribityllumazine synthase: HU724_021405, ribE (HU724_025025).
Step 7: 6,7-Dimethyl-8-(D-ribityl)lumazine <=> Riboflavin. 2 6,7-Dimethyl-8-(D-ribityl)lumazine <=> Riboflavin + 5-Amino-6-(1-D-ribitylamino)uracil (R00066, EC 2.5.1.9). Catalysed by riboflavin synthase: HU724_025035.
Step 8: Riboflavin <=> FMN. ATP + Riboflavin <=> ADP + FMN (R00549, EC 2.7.1.26). Catalysed by riboflavin kinase / FMN adenylyltransferase: ribF (HU724_024240).
Step 9: FMN <=> FAD. ATP + FMN <=> Diphosphate + FAD (R00161, EC 2.7.7.2). Catalysed by riboflavin kinase / FMN adenylyltransferase: ribF.

Ubiquinone biosynthesis, prokaryotes, chorismate (+ polyprenyl-PP) => ubiquinol (module M00117, complete in this genome):
Step 1: Chorismate <=> 4-Hydroxybenzoate. 4-Hydroxybenzoate + Pyruvate <=> Chorismate (R01302, EC 4.1.3.40). Catalysed by chorismate lyase: HU724_000470.
Step 2: 4-Hydroxybenzoate + all-trans-Polyprenyl diphosphate <=> 4-Hydroxy-3-polyprenylbenzoate. all-trans-Polyprenyl diphosphate + 4-Hydroxybenzoate <=> 4-Hydroxy-3-polyprenylbenzoate + Diphosphate (R05000, EC 2.5.1.39). Catalysed by 4-hydroxybenzoate polyprenyltransferase: ubiA (HU724_000475).
Step 3: 4-Hydroxy-3-polyprenylbenzoate <=> 2-Polyprenylphenol. 2-Polyprenylphenol + CO2 <=> 4-Hydroxy-3-polyprenylbenzoate (R04985, EC 4.1.1.98). Catalysed by 4-hydroxy-3-polyprenylbenzoate decarboxylase: ubiD (HU724_027165); flavin prenyltransferase: ubiX (HU724_024870).
Step 4: 2-Polyprenylphenol <=> 2-Polyprenyl-6-hydroxyphenol. 2-Polyprenylphenol + NADPH + H+ + Oxygen <=> 2-Polyprenyl-6-hydroxyphenol + NADP+ + H2O (R08768, EC 1.14.13.240). Catalysed by 2-polyprenylphenol 6-hydroxylase: HU724_027075.
Step 5: 2-Polyprenyl-6-hydroxyphenol <=> 2-Polyprenyl-6-methoxyphenol. 2-Polyprenyl-6-hydroxyphenol + S-Adenosyl-L-methionine <=> 2-Polyprenyl-6-methoxyphenol + S-Adenosyl-L-homocysteine (R08769, EC 2.1.1.222). Catalysed by 2-polyprenyl-6-hydroxyphenyl methylase / 3-demethylubiquinone-9 3-methyltransferase: ubiG (HU724_020415).
Step 6: 2-Polyprenyl-6-methoxyphenol <=> 2-Methoxy-6-all-trans-polyprenyl-1,4-benzoquinol. 2-Polyprenyl-6-methoxyphenol + Oxygen <=> 2-Methoxy-6-all-trans-polyprenyl-1,4-benzoquinol + H2O (R12658, EC 1.14.13.-). Catalysed by 2-octaprenyl-6-methoxyphenol hydroxylase: ubiH (HU724_027080).
Step 7: 2-Methoxy-6-all-trans-polyprenyl-1,4-benzoquinol <=> 5-Methoxy-2-methyl-3-(all-trans-polyprenyl)benzene-1,4-diol. S-Adenosyl-L-methionine + 2-Methoxy-6-all-trans-polyprenyl-1,4-benzoquinol <=> S-Adenosyl-L-homocysteine + 5-Methoxy-2-methyl-3-(all-trans-polyprenyl)benzene-1,4-diol (R09737, EC 2.1.1.201). Catalysed by demethylmenaquinone methyltransferase / 2-methoxy-6-polyprenyl-1,4-benzoquinol methylase: ubiE (HU724_002800).
Step 8: 5-Methoxy-2-methyl-3-(all-trans-polyprenyl)benzene-1,4-diol <=> 3-Demethylubiquinol. 5-Methoxy-2-methyl-3-(all-trans-polyprenyl)benzene-1,4-diol + Reduced acceptor + Oxygen <=> 3-Demethylubiquinol + Acceptor + H2O (R12067, EC 1.14.99.60). Catalysed by 3-demethoxyubiquinol 3-hydroxylase: coq7 (HU724_025530).
Step 9: 3-Demethylubiquinol <=> Ubiquinol. S-Adenosyl-L-methionine + 3-Demethylubiquinol <=> S-Adenosyl-L-homocysteine + Ubiquinol (R12657, EC 2.1.1.64). Catalysed by 2-polyprenyl-6-hydroxyphenyl methylase / 3-demethylubiquinone-9 3-methyltransferase: ubiG.

Shikimate pathway, phosphoenolpyruvate + erythrose-4P => chorismate (module M00022, complete in this genome):
Step 1: Phosphoenolpyruvate + D-Erythrose 4-phosphate <=> 2-Dehydro-3-deoxy-D-arabino-heptonate 7-phosphate. Phosphoenolpyruvate + D-Erythrose 4-phosphate + H2O <=> 2-Dehydro-3-deoxy-D-arabino-heptonate 7-phosphate + Orthophosphate (R01826, EC 2.5.1.54). Catalysed by 3-deoxy-7-phosphoheptulonate synthase: HU724_013120, HU724_020020, HU724_020115.
Step 2: 2-Dehydro-3-deoxy-D-arabino-heptonate 7-phosphate <=> 3-Dehydroquinate. 2-Dehydro-3-deoxy-D-arabino-heptonate 7-phosphate <=> 3-Dehydroquinate + Orthophosphate (R03083, EC 4.2.3.4). Catalysed by 3-dehydroquinate synthase: aroB (HU724_002920).
Step 3: 3-Dehydroquinate <=> 3-Dehydroshikimate. 3-Dehydroquinate <=> 3-Dehydroshikimate + H2O (R03084, EC 4.2.1.10). Catalysed by 3-dehydroquinate dehydratase II: aroQ (HU724_004020), aroQ (HU724_024495).
Step 4: 3-Dehydroshikimate <=> Shikimate. Shikimate + NADP+ <=> 3-Dehydroshikimate + NADPH + H+ (R02413, EC 1.1.1.25). Catalysed by shikimate dehydrogenase: aroE (HU724_001120), HU724_018550.
Step 5: Shikimate <=> Shikimate 3-phosphate. ATP + Shikimate <=> ADP + Shikimate 3-phosphate (R02412, EC 2.7.1.71). Catalysed by shikimate kinase: aroK (HU724_002915).
Step 6: Shikimate 3-phosphate <=> 5-O-(1-Carboxyvinyl)-3-phosphoshikimate. Phosphoenolpyruvate + Shikimate 3-phosphate <=> Orthophosphate + 5-O-(1-Carboxyvinyl)-3-phosphoshikimate (R03460, EC 2.5.1.19). Catalysed by cyclohexadieny/prephenate dehydrogenase / 3-phosphoshikimate 1-carboxyvinyltransferase: HU724_020380.
Step 7: 5-O-(1-Carboxyvinyl)-3-phosphoshikimate <=> Chorismate. 5-O-(1-Carboxyvinyl)-3-phosphoshikimate <=> Chorismate + Orthophosphate (R01714, EC 4.2.3.5). Catalysed by chorismate synthase: aroC (HU724_009330).

Tryptophan biosynthesis, chorismate => tryptophan (module M00023, complete in this genome):
Step 1: Chorismate <=> Anthranilate. Chorismate + Ammonia <=> Anthranilate + Pyruvate + H2O (R00985, EC 4.1.3.27). Catalysed by anthranilate synthase component I: trpE (HU724_025575); anthranilate synthase component II: HU724_025565. Alternatively: Chorismate + L-Glutamine <=> Anthranilate + Pyruvate + L-Glutamate (R00986, EC 4.1.3.27). Catalysed by anthranilate synthase component I: trpE; anthranilate synthase component II: HU724_025565.
Step 2: Anthranilate <=> N-(5-Phospho-D-ribosyl)anthranilate. N-(5-Phospho-D-ribosyl)anthranilate + Diphosphate <=> Anthranilate + 5-Phospho-alpha-D-ribose 1-diphosphate (R01073, EC 2.4.2.18). Catalysed by anthranilate phosphoribosyltransferase: trpD (HU724_025560).
Step 3: N-(5-Phospho-D-ribosyl)anthranilate <=> 1-(2-Carboxyphenylamino)-1-deoxy-D-ribulose 5-phosphate (R03509, EC 5.3.1.24). Catalysed by phosphoribosylanthranilate isomerase: HU724_010255.
Step 4: 1-(2-Carboxyphenylamino)-1-deoxy-D-ribulose 5-phosphate <=> Indoleglycerol phosphate. 1-(2-Carboxyphenylamino)-1-deoxy-D-ribulose 5-phosphate <=> Indoleglycerol phosphate + CO2 + H2O (R03508, EC 4.1.1.48). Catalysed by indole-3-glycerol phosphate synthase: trpC (HU724_025555).
Step 5: Indoleglycerol phosphate <=> L-Tryptophan. L-Serine + Indoleglycerol phosphate <=> L-Tryptophan + D-Glyceraldehyde 3-phosphate + H2O (R02722, EC 4.2.1.20). Catalysed by tryptophan synthase alpha chain: trpA (HU724_001520); tryptophan synthase beta chain: trpB (HU724_001515).

Threonine biosynthesis, aspartate => homoserine => threonine (module M00018, complete in this genome):
Step 1: L-Aspartate <=> 4-Phospho-L-aspartate. ATP + L-Aspartate <=> ADP + 4-Phospho-L-aspartate (R00480, EC 2.7.2.4). Catalysed by aspartate kinase: HU724_021390.
Step 2: 4-Phospho-L-aspartate <=> L-Aspartate 4-semialdehyde. L-Aspartate 4-semialdehyde + Orthophosphate + NADP+ <=> 4-Phospho-L-aspartate + NADPH + H+ (R02291, EC 1.2.1.11). Catalysed by aspartate-semialdehyde dehydrogenase: asd (HU724_010235).
Step 3: L-Aspartate 4-semialdehyde <=> L-Homoserine. L-Homoserine + NAD+ <=> L-Aspartate 4-semialdehyde + NADH + H+ (R01773, EC 1.1.1.3). Catalysed by homoserine dehydrogenase: HU724_006020. Alternatively: L-Homoserine + NADP+ <=> L-Aspartate 4-semialdehyde + NADPH + H+ (R01775, EC 1.1.1.3). Catalysed by homoserine dehydrogenase: HU724_006020.
Step 4: L-Homoserine <=> O-Phospho-L-homoserine. ATP + L-Homoserine <=> ADP + O-Phospho-L-homoserine (R01771, EC 2.7.1.39). Catalysed by phosphoserine / homoserine phosphotransferase: thrH (HU724_009540); homoserine kinase type II: HU724_001285.
Step 5: O-Phospho-L-homoserine <=> L-Threonine. O-Phospho-L-homoserine + H2O <=> L-Threonine + Orthophosphate (R01466, EC 4.2.3.1). Catalysed by threonine synthase: thrC (HU724_006025).

Leucine biosynthesis, 2-oxoisovalerate => 2-oxoisocaproate (module M00432, complete in this genome):
Step 1: 3-Methyl-2-oxobutanoic acid + Acetyl-CoA <=> alpha-Isopropylmalate. alpha-Isopropylmalate + CoA <=> Acetyl-CoA + 3-Methyl-2-oxobutanoic acid + H2O (R01213, EC 2.3.3.13). Catalysed by 2-isopropylmalate synthase: leuA (HU724_022895).
Step 2: alpha-Isopropylmalate <=> (2R,3S)-3-Isopropylmalate. alpha-Isopropylmalate <=> 2-Isopropylmaleate + H2O (R03968, EC 4.2.1.33). Catalysed by 3-isopropylmalate/(R)-2-methylmalate dehydratase large subunit: leuC (HU724_010215), leuC (HU724_015055); 3-isopropylmalate/(R)-2-methylmalate dehydratase small subunit: leuD (HU724_010220), leuD (HU724_015050). Then: (2R,3S)-3-Isopropylmalate <=> 2-Isopropylmaleate + H2O (R04001, EC 4.2.1.33). Catalysed by 3-isopropylmalate/(R)-2-methylmalate dehydratase large subunit: leuC; 3-isopropylmalate/(R)-2-methylmalate dehydratase small subunit: leuD.
Step 3: (2R,3S)-3-Isopropylmalate => 4-Methyl-2-oxopentanoate. (2R,3S)-3-Isopropylmalate + NAD+ <=> (2S)-2-Isopropyl-3-oxosuccinate + NADH + H+ (R04426, EC 1.1.1.85). Catalysed by 3-isopropylmalate dehydrogenase: leuB (HU724_010230). Then: 4-Methyl-2-oxopentanoate + CO2 <=> (2S)-2-Isopropyl-3-oxosuccinate (R01652). Non-enzymatic.

dTDP-L-Rha biosynthesis, Glc-1P => dTDP-L-Rha (module M00793, complete in this genome):
Step 1: D-Glucose 1-phosphate <=> dTDP-glucose. dTTP + D-Glucose 1-phosphate <=> Diphosphate + dTDP-glucose (R02328, EC 2.7.7.24). Catalysed by glucose-1-phosphate thymidylyltransferase: rfbA (HU724_020340).
Step 2: dTDP-glucose <=> dTDP-4-oxo-6-deoxy-D-glucose. dTDP-glucose <=> dTDP-4-oxo-6-deoxy-D-glucose + H2O (R06513, EC 4.2.1.46). Catalysed by dTDP-glucose 4,6-dehydratase: rfbB (HU724_020350).
Step 3: dTDP-4-oxo-6-deoxy-D-glucose <=> dTDP-4-dehydro-beta-L-rhamnose (R06514, EC 5.1.3.13). Catalysed by dTDP-4-dehydrorhamnose 3,5-epimerase: rfbC (HU724_002315), rfbC (HU724_008240).
Step 4: dTDP-4-dehydro-beta-L-rhamnose <=> dTDP-L-rhamnose. dTDP-L-rhamnose + NADP+ <=> dTDP-4-dehydro-beta-L-rhamnose + NADPH + H+ (R02777, EC 1.1.1.133). Catalysed by dTDP-4-dehydrorhamnose reductase: rfbD (HU724_020345), HU724_025105.

Phenylalanine biosynthesis, chorismate => phenylpyruvate => phenylalanine (module M00024, complete in this genome):
Step 1: Chorismate <=> Prephenate (R01715, EC 5.4.99.5). Catalysed by chorismate mutase: HU724_017805; chorismate mutase / prephenate dehydratase: pheA (HU724_020390).
Step 2: Prephenate <=> Phenylpyruvate. Prephenate <=> Phenylpyruvate + H2O + CO2 (R01373, EC 4.2.1.51, 4.2.1.91). Catalysed by cyclohexadienyl dehydratase: HU724_018985; chorismate mutase / prephenate dehydratase: pheA.
Step 3: Phenylpyruvate <=> L-Phenylalanine. L-Phenylalanine + 2-Oxoglutarate <=> Phenylpyruvate + L-Glutamate (R00694, EC 2.6.1.1, 2.6.1.57, 2.6.1.9). Catalysed by aspartate aminotransferase: HU724_008165; histidinol-phosphate aminotransferase: hisC; aromatic-amino-acid transaminase: HU724_010130.

Tyrosine biosynthesis, chorismate => arogenate => tyrosine (module M00040, complete in this genome):
Step 1: Chorismate <=> Prephenate. Reaction R01715 (HU724_017805, pheA), as in step 1 of module M00024.
Step 2: Prephenate <=> L-Arogenate. Oxaloacetate + L-Arogenate <=> L-Aspartate + Prephenate (R01731, EC 2.6.1.57). Catalysed by aromatic-amino-acid transaminase: HU724_010130.
Step 3: L-Arogenate <=> L-Tyrosine. L-Arogenate + NAD+ <=> L-Tyrosine + CO2 + NADH + H+ (R00732, EC 1.3.1.43). Catalysed by cyclohexadieny/prephenate dehydrogenase / 3-phosphoshikimate 1-carboxyvinyltransferase: HU724_020380.

Cysteine biosynthesis, serine => cysteine (module M00021, complete in this genome):
Step 1: L-Serine <=> O-Acetyl-L-serine. L-Serine + Acetyl-CoA <=> O-Acetyl-L-serine + CoA (R00586, EC 2.3.1.30). Catalysed by serine O-acetyltransferase: HU724_002120, cysE (HU724_022995).
Step 2: O-Acetyl-L-serine + Hydrogen sulfide <=> L-Cysteine. O-Acetyl-L-serine + Hydrogen sulfide <=> L-Cysteine + Acetate (R00897, EC 2.5.1.47). Catalysed by cysteine synthase: HU724_006970, cysK (HU724_007785).

Heme biosynthesis, plants and bacteria, glutamate => heme (module M00121, partly present):
Step 1: L-Glutamate <=> L-Glutamyl-tRNA(Glu). tRNA(Glu) + L-Glutamate + ATP <=> L-Glutamyl-tRNA(Glu) + Diphosphate + AMP (R05578, EC 6.1.1.17). Catalysed by glutamyl-tRNA synthetase: gltX (HU724_010140).
Step 2: L-Glutamyl-tRNA(Glu) <=> (S)-4-Amino-5-oxopentanoate. L-Glutamyl-tRNA(Glu) + NADPH + H+ <=> (S)-4-Amino-5-oxopentanoate + tRNA(Glu) + NADP+ (R04109, EC 1.2.1.70). Catalysed by glutamyl-tRNA reductase: hemA (HU724_023670).
Step 3: (S)-4-Amino-5-oxopentanoate <=> 5-Aminolevulinate. 5-Aminolevulinate <=> (S)-4-Amino-5-oxopentanoate (R02272, EC 5.4.3.8). Catalysed by glutamate-1-semialdehyde 2,1-aminomutase: HU724_012405, hemL (HU724_024665).
Step 4: 5-Aminolevulinate <=> Porphobilinogen. 2 5-Aminolevulinate <=> Porphobilinogen + 2 H2O (R00036, EC 4.2.1.24). Catalysed by porphobilinogen synthase: hemB (HU724_018755), hemB (HU724_027215).
Step 5: Porphobilinogen <=> Hydroxymethylbilane. 4 Porphobilinogen + H2O <=> Hydroxymethylbilane + 4 Ammonia (R00084, EC 2.5.1.61). Catalysed by hydroxymethylbilane synthase: hemC (HU724_027320).
Step 6: Hydroxymethylbilane <=> Uroporphyrinogen III. Reaction R03165.
Step 7: Uroporphyrinogen III <=> Coproporphyrinogen III. Uroporphyrinogen III <=> Coproporphyrinogen III + 4 CO2 (R03197, EC 4.1.1.37). Catalysed by uroporphyrinogen decarboxylase: hemE (HU724_002940).
Step 8: Coproporphyrinogen III <=> Protoporphyrinogen IX. Coproporphyrinogen III + Oxygen <=> Protoporphyrinogen IX + 2 CO2 + 2 H2O (R03220, EC 1.3.3.3). Catalysed by coproporphyrinogen III oxidase: hemF (HU724_001115). Alternatively: Coproporphyrinogen III + 2 S-Adenosyl-L-methionine <=> Protoporphyrinogen IX + 2 CO2 + 2 L-Methionine + 2 5'-Deoxyadenosine (R06895, EC 1.3.98.3). Catalysed by oxygen-independent coproporphyrinogen III oxidase: hemN (HU724_009825).
Step 9: Protoporphyrinogen IX => Protoporphyrin. Protoporphyrinogen IX + 3 Acceptor <=> Protoporphyrin + 3 Reduced acceptor (R12605, EC 1.3.99.-). Catalysed by protoporphyrinogen IX oxidase: hemJ (HU724_025505).
Step 10: Protoporphyrin <=> Heme. Protoporphyrin + Fe2+ <=> Heme + 2 H+ (R00310, EC 4.98.1.1). Catalysed by protoporphyrin/coproporphyrin ferrochelatase: hemH (HU724_023575).

C5 isoprenoid biosynthesis, non-mevalonate pathway (module M00096, partly present):
Step 1: D-Glyceraldehyde 3-phosphate + Pyruvate <=> 1-Deoxy-D-xylulose 5-phosphate. Pyruvate + D-Glyceraldehyde 3-phosphate <=> 1-Deoxy-D-xylulose 5-phosphate + CO2 (R05636, EC 2.2.1.7). Catalysed by 1-deoxy-D-xylulose-5-phosphate synthase: dxs (HU724_024980).
Step 2: 1-Deoxy-D-xylulose 5-phosphate <=> 2-C-Methyl-D-erythritol 4-phosphate. 2-C-Methyl-D-erythritol 4-phosphate + NADP+ <=> 1-Deoxy-D-xylulose 5-phosphate + NADPH + H+ (R05688, EC 1.1.1.267). Catalysed by 1-deoxy-D-xylulose-5-phosphate reductoisomerase: ispC (HU724_006375).
Step 3: 2-C-Methyl-D-erythritol 4-phosphate <=> 4-(Cytidine 5'-diphospho)-2-C-methyl-D-erythritol. 2-C-Methyl-D-erythritol 4-phosphate + CTP <=> 4-(Cytidine 5'-diphospho)-2-C-methyl-D-erythritol + Diphosphate (R05633, EC 2.7.7.60). Catalysed by 2-C-methyl-D-erythritol 4-phosphate cytidylyltransferase: ispD (HU724_006455).
Step 4: 4-(Cytidine 5'-diphospho)-2-C-methyl-D-erythritol <=> 2-Phospho-4-(cytidine 5'-diphospho)-2-C-methyl-D-erythritol. 4-(Cytidine 5'-diphospho)-2-C-methyl-D-erythritol + ATP <=> 2-Phospho-4-(cytidine 5'-diphospho)-2-C-methyl-D-erythritol + ADP (R05634, EC 2.7.1.148). Catalysed by 4-diphosphocytidyl-2-C-methyl-D-erythritol kinase: ispE (HU724_023685).
Step 5: 2-Phospho-4-(cytidine 5'-diphospho)-2-C-methyl-D-erythritol <=> 2-C-Methyl-D-erythritol 2,4-cyclodiphosphate. 2-Phospho-4-(cytidine 5'-diphospho)-2-C-methyl-D-erythritol <=> 2-C-Methyl-D-erythritol 2,4-cyclodiphosphate + CMP (R05637, EC 4.6.1.12). Catalysed by 2-C-methyl-D-erythritol 2,4-cyclodiphosphate synthase: ispF (HU724_006475).
Step 6: 2-C-Methyl-D-erythritol 2,4-cyclodiphosphate <=> 1-Hydroxy-2-methyl-2-butenyl 4-diphosphate. 2-C-Methyl-D-erythritol 2,4-cyclodiphosphate + 2 Reduced ferredoxin <=> 1-Hydroxy-2-methyl-2-butenyl 4-diphosphate + H2O + 2 Oxidized ferredoxin (R08689, EC 1.17.7.1). Catalysed by (E)-4-hydroxy-3-methylbut-2-enyl-diphosphate synthase: ispG (HU724_022930). Alternatively: 1-Hydroxy-2-methyl-2-butenyl 4-diphosphate + H2O + Oxidized flavodoxin <=> 2-C-Methyl-D-erythritol 2,4-cyclodiphosphate + Reduced flavodoxin (R10859, EC 1.17.7.3). Catalysed by (E)-4-hydroxy-3-methylbut-2-enyl-diphosphate synthase: ispG.
Step 7: 1-Hydroxy-2-methyl-2-butenyl 4-diphosphate <=> Isopentenyl diphosphate. 1-Hydroxy-2-methyl-2-butenyl 4-diphosphate + 2 Reduced ferredoxin + 2 H+ <=> Isopentenyl diphosphate + 2 Oxidized ferredoxin + H2O (R05884, EC 1.17.7.4). Catalysed by 4-hydroxy-3-methylbut-2-en-1-yl diphosphate reductase: ispH (HU724_024220).
Step 8: Isopentenyl diphosphate <=> Dimethylallyl diphosphate. Reaction R01123.

Lysine biosynthesis, DAP aminotransferase pathway, aspartate => lysine (module M00527, partly present):
Step 1: L-Aspartate <=> 4-Phospho-L-aspartate. Reaction R00480 (HU724_021390), as in step 1 of module M00018.
Step 2: 4-Phospho-L-aspartate <=> L-Aspartate 4-semialdehyde. Reaction R02291 (asd), as in step 2 of module M00018.
Step 3: L-Aspartate 4-semialdehyde <=> (2S,4S)-4-Hydroxy-2,3,4,5-tetrahydrodipicolinate. L-Aspartate 4-semialdehyde + Pyruvate <=> (2S,4S)-4-Hydroxy-2,3,4,5-tetrahydrodipicolinate + H2O (R10147, EC 4.3.3.7). Catalysed by 4-hydroxy-tetrahydrodipicolinate synthase: dapA (HU724_007555), HU724_013215.
Step 4: (2S,4S)-4-Hydroxy-2,3,4,5-tetrahydrodipicolinate <=> 2,3,4,5-Tetrahydrodipicolinate. 2,3,4,5-Tetrahydrodipicolinate + NAD+ + H2O <=> (2S,4S)-4-Hydroxy-2,3,4,5-tetrahydrodipicolinate + NADH + H+ (R04198, EC 1.17.1.8). Catalysed by 4-hydroxy-tetrahydrodipicolinate reductase: dapB (HU724_004715). Alternatively: 2,3,4,5-Tetrahydrodipicolinate + NADP+ + H2O <=> (2S,4S)-4-Hydroxy-2,3,4,5-tetrahydrodipicolinate + NADPH + H+ (R04199, EC 1.17.1.8). Catalysed by 4-hydroxy-tetrahydrodipicolinate reductase: dapB.
Step 5: 2,3,4,5-Tetrahydrodipicolinate <=> LL-2,6-Diaminoheptanedioate. Reaction R07613.
Step 6: LL-2,6-Diaminoheptanedioate <=> meso-2,6-Diaminoheptanedioate (R02735, EC 5.1.1.7). Catalysed by diaminopimelate epimerase: HU724_018885, dapF (HU724_027380).
Step 7: meso-2,6-Diaminoheptanedioate <=> L-Lysine. meso-2,6-Diaminoheptanedioate <=> L-Lysine + CO2 (R00451, EC 4.1.1.20). Catalysed by diaminopimelate decarboxylase: lysA (HU724_027375).

Siroheme biosynthesis, glutamyl-tRNA => siroheme (module M00846, partly present):
Step 1: L-Glutamyl-tRNA(Glu) <=> (S)-4-Amino-5-oxopentanoate. Reaction R04109 (hemA), as in step 2 of module M00121.
Step 2: (S)-4-Amino-5-oxopentanoate <=> 5-Aminolevulinate. Reaction R02272 (HU724_012405, hemL), as in step 3 of module M00121.
Step 3: 5-Aminolevulinate <=> Porphobilinogen. Reaction R00036 (hemB), as in step 4 of module M00121.
Step 4: Porphobilinogen <=> Hydroxymethylbilane. Reaction R00084 (hemC), as in step 5 of module M00121.
Step 5: Hydroxymethylbilane <=> Uroporphyrinogen III. Reaction R03165.
Step 6: Uroporphyrinogen III <=> Precorrin 2. 2 S-Adenosyl-L-methionine + Uroporphyrinogen III <=> 2 S-Adenosyl-L-homocysteine + Precorrin 2 (R03194, EC 2.1.1.107). Catalysed by uroporphyrin-III C-methyltransferase / precorrin-2 dehydrogenase / sirohydrochlorin ferrochelatase: cysG (HU724_017940); uroporphyrin-III C-methyltransferase: cobA (HU724_009640); uroporphyrin-III C-methyltransferase: HU724_027315.
Step 7: Precorrin 2 <=> Sirohydrochlorin. Precorrin 2 + NAD+ <=> Sirohydrochlorin + NADH + H+ (R03947, EC 1.3.1.76). Catalysed by uroporphyrin-III C-methyltransferase / precorrin-2 dehydrogenase / sirohydrochlorin ferrochelatase: cysG.
Step 8: Sirohydrochlorin <=> Siroheme. Siroheme + 2 H+ <=> Fe2+ + Sirohydrochlorin (R02864, EC 4.99.1.4). Catalysed by uroporphyrin-III C-methyltransferase / precorrin-2 dehydrogenase / sirohydrochlorin ferrochelatase: cysG.
